A KEGG organism pathway
Organism: Anoxybacillus sp. B2M1 (Prokaryotes > Bacteria > Bacilli > Anoxybacillus) (part 8 of 8)
Projected from a reference pathway through KEGG orthologs, so not all of it need apply to this organism.

## Further reactions
  Phosphatidylglycerophosphate <=> Phosphatidylglycerol. Phosphatidylglycerophosphate + H2O <=> Phosphatidylglycerol + Orthophosphate (R02029, EC 3.1.3.27). Catalysed by phosphatidylglycerophosphatase: GFC28_3639.
  Cardiolipin <=> Phosphatidylglycerol. 2 Phosphatidylglycerol <=> Cardiolipin + Glycerol (R07390, EC 2.7.8.-). Catalysed by cardiolipin synthase A/B: cls (GFC28_1795), cls (GFC28_2781).
  D-Glucose 6-phosphate <=> D-Glucose. ATP + D-Glucose <=> ADP + D-Glucose 6-phosphate (R00299, EC 2.7.1.2). Catalysed by glucokinase: glcK.
  D-Glucose 6-phosphate <=> D-Fructose 6-phosphate (R00771, EC 5.3.1.9). Catalysed by glucose-6-phosphate isomerase: pgi.
  Cys-Gly <=> Glycine + L-Cysteine. Cys-Gly + H2O <=> L-Cysteine + Glycine (R00899, EC 3.4.11.1). Catalysed by leucyl aminopeptidase: GFC28_3225.
  R-S-Cysteinylglycine <=> S-Substituted L-cysteine. R-S-Cysteinylglycine + H2O <=> S-Substituted L-cysteine + Glycine (R04951, EC 3.4.11.1). Catalysed by leucyl aminopeptidase: GFC28_3225.
  Glutathione disulfide <=> Glutathione. Hydrogen peroxide + 2 Glutathione <=> Glutathione disulfide + 2 H2O (R00274, EC 1.11.1.9). Catalysed by glutathione peroxidase: GFC28_862.
  Nitroalkane <=> Nitrite. Ethylnitronate + Oxygen + Reduced FMN <=> Acetaldehyde + Nitrite + FMN + H2O (R00025, EC 1.13.12.16). Catalysed by nitronate monooxygenase: GFC28_917.
  4-Hydroxy-2-oxoglutarate <=> Glyoxylate. 4-Hydroxy-2-oxoglutarate <=> Pyruvate + Glyoxylate (R00470, EC 4.1.3.42). Catalysed by 2-dehydro-3-deoxyphosphogluconate aldolase / (4S)-4-hydroxy-2-oxoglutarate aldolase: eda.
  L-Asparagine <=> L-Aspartate. L-Asparagine + H2O <=> L-Aspartate + Ammonia (R00485, EC 3.5.1.1). Catalysed by L-asparaginase: GFC28_115, GFC28_1555.
  Nitrile <=> Ammonia. Nitrile + 2 H2O <=> Carboxylate + Ammonia (R00540, EC 3.5.5.1). Catalysed by nitrilase: GFC28_1560.
  L-Asparagine <=> L-Aspartate. ATP + L-Aspartate + L-Glutamine + H2O <=> AMP + Diphosphate + L-Asparagine + L-Glutamate (R00578, EC 6.3.5.4). Catalysed by asparagine synthase (glutamine-hydrolysing): asnB (GFC28_1652), asnB (GFC28_1857), asnB (GFC28_3319).
  ITP <=> IDP. ITP + H2O <=> IDP + Orthophosphate (R00719, EC 3.6.1.73). Catalysed by inosine/xanthosine triphosphatase: GFC28_3353.
  ITP <=> IMP. ITP + H2O <=> IMP + Diphosphate (R00720, EC 3.6.1.66). Catalysed by XTP/dITP diphosphohydrolase: rdgB.
  ITP <=> IDP. ATP + IDP <=> ADP + ITP (R00722, EC 2.7.4.6). Catalysed by nucleoside-diphosphate kinase: GFC28_144.
  Ethanol <=> Acetaldehyde. Ethanol + NAD+ <=> Acetaldehyde + NADH + H+ (R00754, EC 1.1.1.1). Catalysed by S-(hydroxymethyl)glutathione dehydrogenase / alcohol dehydrogenase: GFC28_1495; alcohol dehydrogenase, propanol-preferring: adh.
  D-Sorbitol <=> D-Fructose. D-Sorbitol + NAD+ <=> D-Fructose + NADH + H+ (R00875, EC 1.1.1.14). Catalysed by L-iditol 2-dehydrogenase: gutB.
  D-Ribose <=> D-Ribose 5-phosphate. ATP + D-Ribose <=> ADP + D-Ribose 5-phosphate (R01051, EC 2.7.1.15). Catalysed by ribokinase: rbsK (GFC28_2862), rbsK (GFC28_341).
  ADP-ribose <=> D-Ribose 5-phosphate. ADP-ribose + H2O <=> AMP + D-Ribose 5-phosphate (R01054, EC 3.6.1.13, 3.6.1.-). Catalysed by ADP-ribose diphosphatase: nudF (GFC28_36).
  Butanoylphosphate <=> Butanoyl-CoA. Butanoyl-CoA + Orthophosphate <=> CoA + Butanoylphosphate (R01174, EC 2.3.1.19). Catalysed by phosphate butyryltransferase: ptb (GFC28_3794).
  O-Acetyl-L-homoserine <=> L-Homocysteine. O-Acetyl-L-homoserine + Hydrogen sulfide <=> L-Homocysteine + Acetate (R01287, EC 2.5.1.49). Catalysed by O-acetylhomoserine (thiol)-lyase: GFC28_3162.
  2-Oxosuccinamate <=> Oxaloacetate. 2-Oxosuccinamate + H2O <=> Oxaloacetate + Ammonia (R00348, EC 3.5.1.3). Catalysed by omega-amidase: GFC28_1482.
  Acyl-[acyl-carrier protein] <=> trans-2,3-Dehydroacyl-[acyl-carrier protein]. Acyl-[acyl-carrier protein] + NADP+ <=> trans-2,3-Dehydroacyl-[acyl-carrier protein] + NADPH + H+ (R01404, EC 1.3.1.10, 1.3.1.104). Catalysed by enoyl-[acyl-carrier protein] reductase I: fabI; enoyl-[acyl-carrier protein] reductase III: fabL.
  1,4-beta-D-Xylan <=> D-Xylose. D-Xylose + 1,4-beta-D-Xylan <=> 1,4-beta-D-Xylan + H2O (R01433, EC 3.2.1.37). Catalysed by xylan 1,4-beta-xylosidase: xynB (GFC28_934); xylan 1,4-beta-xylosidase: xylA (GFC28_941).
  D-Xylose <=> D-Xylulose (R01432, EC 5.3.1.5). Catalysed by xylose isomerase: xylA.
  Cob(I)alamin <=> Cobamide coenzyme. ATP + Cob(I)alamin <=> Triphosphate + Cobamide coenzyme (R01492, EC 2.5.1.17). Catalysed by cob(I)alamin adenosyltransferase: GFC28_93; cob(I)alamin adenosyltransferase: cobO.
  Deoxycytidine <=> dCMP. ATP + Deoxycytidine <=> ADP + dCMP (R01666, EC 2.7.1.74). Catalysed by deoxyadenosine/deoxycytidine kinase: GFC28_2670.
  Butanoylphosphate <=> Butanoic acid. ATP + Butanoic acid <=> ADP + Butanoylphosphate (R01688, EC 2.7.2.7). Catalysed by butyrate kinase: buk (GFC28_3796).
  Butanoic acid <=> Butanoyl-CoA. Butanoyl-CoA + Acetate <=> Butanoic acid + Acetyl-CoA (R01179, EC 2.8.3.8). Catalysed by acetate CoA/acetoacetate CoA-transferase alpha subunit: GFC28_577; acetate CoA/acetoacetate CoA-transferase beta subunit: GFC28_578.
  (R)-S-Lactoylglutathione <=> (R)-Lactate. (R)-S-Lactoylglutathione + H2O <=> Glutathione + (R)-Lactate (R01736, EC 3.1.2.6). Catalysed by hydroxyacylglutathione hydrolase: GFC28_3731.
  O-Acetyl-L-homoserine <=> L-Homoserine. Acetyl-CoA + L-Homoserine <=> CoA + O-Acetyl-L-homoserine (R01776, EC 2.3.1.31). Catalysed by homoserine O-succinyltransferase/O-acetyltransferase: metA.
  O-Acetyl-L-homoserine <=> L-Homocysteine. O-Acetyl-L-homoserine + Thiosulfate + Thioredoxin + H+ <=> L-Homocysteine + Sulfite + Thioredoxin disulfide + Acetate (R02026). Catalysed by cystathionine gamma-synthase: GFC28_1746; O-acetylhomoserine (thiol)-lyase: GFC28_3162.
  Imidazole-4-acetaldehyde <=> Imidazole-4-acetate. Imidazole-4-acetaldehyde + NAD+ + H2O <=> Imidazole-4-acetate + NADH + H+ (R04065, EC 1.2.1.3). Catalysed by aldehyde dehydrogenase (NAD+): GFC28_2804, GFC28_419.
  N-Methylhistamine <=> Methylimidazole acetaldehyde. N-Methylhistamine + H2O + Oxygen <=> Methylimidazole acetaldehyde + Ammonia + Hydrogen peroxide (R04674, EC 1.4.3.4). Catalysed by monoamine oxidase: GFC28_550.
  D-Mannitol 1-phosphate <=> D-Fructose 6-phosphate. D-Mannitol 1-phosphate + NAD+ <=> D-Fructose 6-phosphate + NADH + H+ (R00758, EC 1.1.1.17). Catalysed by mannitol-1-phosphate 5-dehydrogenase: GFC28_396.
  (S)-Lactaldehyde <=> Methylglyoxal. (S)-Lactaldehyde + NADP+ <=> Methylglyoxal + NADPH + H+ (R02260, EC 1.1.1.283). Catalysed by methylglyoxal/glyoxal reductase: GFC28_1550, GFC28_1986, GFC28_350.
  Nicotinamide-beta-riboside <=> Nicotinamide. Nicotinamide-beta-riboside + Orthophosphate <=> Nicotinamide + alpha-D-Ribose 1-phosphate (R02294, EC 2.4.2.1). Catalysed by purine-nucleoside phosphorylase: GFC28_43; purine-nucleoside phosphorylase: deoD.
  Nicotinamide D-ribonucleotide <=> NAD+. ATP + Nicotinamide D-ribonucleotide <=> Diphosphate + NAD+ (R00137, EC 2.7.7.18). Catalysed by nicotinate-nucleotide adenylyltransferase: nadD.
  L-Rhamnose <=> L-Rhamnulose (R02437, EC 5.3.1.14). Catalysed by L-rhamnose isomerase: rhaA (GFC28_348).
  L-Rhamnulose <=> L-Rhamnulose 1-phosphate. ATP + L-Rhamnulose <=> ADP + L-Rhamnulose 1-phosphate (R03014, EC 2.7.1.5). Catalysed by rhamnulokinase: rhaB.
  Deoxycytidine <=> Deoxyuridine. Deoxycytidine + H2O <=> Deoxyuridine + Ammonia (R02485, EC 3.5.4.5). Catalysed by cytidine deaminase: cdd.
  Deoxyuridine <=> dUMP. ATP + Deoxyuridine <=> ADP + dUMP (R02099, EC 2.7.1.21). Catalysed by thymidine kinase: GFC28_2799.
  Deoxyuridine <=> Uracil. Deoxyuridine + Orthophosphate <=> Uracil + 2-Deoxy-D-ribose 1-phosphate (R02484, EC 2.4.2.2, 2.4.2.1). Catalysed by pyrimidine-nucleoside phosphorylase: pdp; purine-nucleoside phosphorylase: GFC28_43; purine-nucleoside phosphorylase: deoD.
  Mannitol <=> D-Mannitol 1-phosphate. Protein N(pi)-phospho-L-histidine + Mannitol <=> Protein histidine + D-Mannitol 1-phosphate (R02704, EC 2.7.1.197). Catalysed by mannitol PTS system EIIA component: mtlF (GFC28_395); mannitol PTS system EIICBA or EIICB component: GFC28_383, mtlA (GFC28_393).
  beta-D-Fructose 6-phosphate <=> alpha-D-Glucose 6-phosphate. alpha-D-Glucose 6-phosphate <=> beta-D-Fructose 6-phosphate (R02740, EC 5.3.1.9). Catalysed by glucose-6-phosphate isomerase: pgi.
  2-Deoxy-D-ribose 1-phosphate <=> 2-Deoxy-D-ribose 5-phosphate (R02749, EC 5.4.2.7). Catalysed by phosphopentomutase: deoB.
  2-Deoxy-D-ribose 5-phosphate <=> D-Glyceraldehyde 3-phosphate. 2-Deoxy-D-ribose 5-phosphate <=> D-Glyceraldehyde 3-phosphate + Acetaldehyde (R01066, EC 4.1.2.4). Catalysed by deoxyribose-phosphate aldolase: deoC (GFC28_3666).
  2-Deoxy-D-ribose 5-phosphate <=> Deoxyribose. 2-Deoxy-D-ribose 5-phosphate + ADP <=> Deoxyribose + ATP (R02750, EC 2.7.1.15). Catalysed by ribokinase: rbsK.
  3-Oxoacyl-[acyl-carrier protein] <=> (3R)-3-Hydroxyacyl-[acyl-carrier protein]. (3R)-3-Hydroxyacyl-[acyl-carrier protein] + NADP+ <=> 3-Oxoacyl-[acyl-carrier protein] + NADPH + H+ (R02767, EC 1.1.1.100). Catalysed by 3-oxoacyl-[acyl-carrier protein] reductase: GFC28_1166, fabG, GFC28_1428, GFC28_3397.
  (3R)-3-Hydroxyacyl-[acyl-carrier protein] <=> trans-2,3-Dehydroacyl-[acyl-carrier protein]. (3R)-3-Hydroxyacyl-[acyl-carrier protein] <=> trans-2,3-Dehydroacyl-[acyl-carrier protein] + H2O (R10208, EC 4.2.1.59). Catalysed by 3-hydroxyacyl-[acyl-carrier-protein] dehydratase: fabZ.
  UDP-N-acetylmuramoyl-L-alanine <=> UDP-N-acetylmuramoyl-L-alanyl-D-glutamate. ATP + UDP-N-acetylmuramoyl-L-alanine + D-Glutamate <=> ADP + Orthophosphate + UDP-N-acetylmuramoyl-L-alanyl-D-glutamate (R02783, EC 6.3.2.9). Catalysed by UDP-N-acetylmuramoylalanine--D-glutamate ligase: murD (GFC28_1326).
  UDP-N-acetylmuramoyl-L-alanyl-gamma-D-glutamyl-L-lysine <=> UDPMurNAc(oyl-L-Ala-D-gamma-Glu-L-Lys-D-Ala-D-Ala). ATP + UDP-N-acetylmuramoyl-L-alanyl-gamma-D-glutamyl-L-lysine + D-Alanyl-D-alanine <=> ADP + Orthophosphate + UDPMurNAc(oyl-L-Ala-D-gamma-Glu-L-Lys-D-Ala-D-Ala) (R04573, EC 6.3.2.10). Catalysed by UDP-N-acetylmuramoyl-tripeptide--D-alanyl-D-alanine ligase: murF.
  UDPMurNAc(oyl-L-Ala-D-gamma-Glu-L-Lys-D-Ala-D-Ala) <=> MurAc(oyl-L-Ala-D-gamma-Glu-L-Lys-D-Ala-D-Ala)-diphospho-undecaprenol. UDPMurNAc(oyl-L-Ala-D-gamma-Glu-L-Lys-D-Ala-D-Ala) + di-trans,poly-cis-Undecaprenyl phosphate <=> UMP + MurAc(oyl-L-Ala-D-gamma-Glu-L-Lys-D-Ala-D-Ala)-diphospho-undecaprenol (R05629, EC 2.7.8.13). Catalysed by phospho-N-acetylmuramoyl-pentapeptide-transferase: mraY.
  MurAc(oyl-L-Ala-D-gamma-Glu-L-Lys-D-Ala-D-Ala)-diphospho-undecaprenol <=> Undecaprenyl-diphospho-N-acetylmuramoyl-(N-acetylglucosamine)-L-alanyl-gamma-D-glutamyl-L-lysyl-D-alanyl-D-alanine. MurAc(oyl-L-Ala-D-gamma-Glu-L-Lys-D-Ala-D-Ala)-diphospho-undecaprenol + UDP-N-acetyl-alpha-D-glucosamine <=> Undecaprenyl-diphospho-N-acetylmuramoyl-(N-acetylglucosamine)-L-alanyl-gamma-D-glutamyl-L-lysyl-D-alanyl-D-alanine + UDP (R05662, EC 2.4.1.227). Catalysed by UDP-N-acetylglucosamine--N-acetylmuramyl-(pentapeptide) pyrophosphoryl-undecaprenol N-acetylglucosamine transferase: GFC28_2405.
  XTP <=> Xanthosine 5'-phosphate. XTP + H2O <=> Xanthosine 5'-phosphate + Diphosphate (R02720, EC 3.6.1.66). Catalysed by XTP/dITP diphosphohydrolase: rdgB.
  5-Hydroxyindoleacetaldehyde <=> Serotonin. Serotonin + H2O + Oxygen <=> 5-Hydroxyindoleacetaldehyde + Ammonia + Hydrogen peroxide (R02908, EC 1.4.3.4). Catalysed by monoamine oxidase: GFC28_550.
  Pantetheine <=> Pantetheine 4'-phosphate. ATP + Pantetheine <=> ADP + Pantetheine 4'-phosphate (R02971, EC 2.7.1.33). Catalysed by type III pantothenate kinase: coaX.
  3-Mercaptolactate <=> Mercaptopyruvate. 3-Mercaptolactate + NAD+ <=> Mercaptopyruvate + NADH + H+ (R03104, EC 1.1.1.27). Catalysed by L-lactate dehydrogenase: GFC28_3718.
  UDP-N-acetylmuramoyl-L-alanine <=> UDP-N-acetylmuramate. ATP + UDP-N-acetylmuramate + L-Alanine <=> ADP + Orthophosphate + UDP-N-acetylmuramoyl-L-alanine (R03193, EC 6.3.2.8). Catalysed by UDP-N-acetylmuramate--alanine ligase: murC (GFC28_3359).
  O-Acetyl-L-homoserine <=> L-Cystathionine. O-Acetyl-L-homoserine + L-Cysteine <=> L-Cystathionine + Acetate (R03217, EC 2.5.1.48). Catalysed by cystathionine gamma-synthase: GFC28_1746.
  4-Trimethylammoniobutanal <=> 4-Trimethylammoniobutanoate. 4-Trimethylammoniobutanal + NAD+ + H2O <=> 4-Trimethylammoniobutanoate + NADH + H+ (R03283, EC 1.2.1.3). Catalysed by aldehyde dehydrogenase (NAD+): GFC28_2804, GFC28_419.
  3-Hydroxyphenylacetate <=> 3,4-Dihydroxyphenylacetate. 3-Hydroxyphenylacetate + Oxygen + NADH + H+ <=> 3,4-Dihydroxyphenylacetate + NAD+ + H2O (R03299, EC 1.14.14.9). Catalysed by 4-hydroxyphenylacetate 3-monooxygenase: hpaB.
  2',3'-Cyclic AMP <=> 3'-AMP. 2',3'-Cyclic AMP + H2O <=> 3'-AMP (R03537, EC 3.1.4.16). Catalysed by 2',3'-cyclic-nucleotide 2'-phosphodiesterase: GFC28_1157.
  2',3'-Cyclic UMP <=> 3'-UMP. 2',3'-Cyclic UMP + H2O <=> 3'-UMP (R03538, EC 3.1.4.16). Catalysed by 2',3'-cyclic-nucleotide 2'-phosphodiesterase: GFC28_1157.
  Carbamate <=> Carbamoyl phosphate. ATP + Carbamate <=> ADP + Carbamoyl phosphate (R01395, EC 6.3.5.5). Catalysed by carbamoyl-phosphate synthase large subunit: carB; carbamoyl-phosphate synthase small subunit: carA.
  D-Allose 6-phosphate <=> D-Allulose 6-phosphate (R09030, EC 5.3.1.6). Catalysed by ribose 5-phosphate isomerase B: rpiB.
  L-Selenocysteine <=> L-Alanine + Hydrogen selenide. L-Selenocysteine + Reduced acceptor <=> Hydrogen selenide + L-Alanine + Acceptor (R03599, EC 4.4.1.16). Catalysed by cysteine desulfurase / selenocysteine lyase: sufS (GFC28_3169).
  Aminoacetone <=> Methylglyoxal. Aminoacetone + H2O + Oxygen <=> Methylglyoxal + Ammonia + Hydrogen peroxide (R02529, EC 1.4.3.4). Catalysed by monoamine oxidase: GFC28_550.
  Phylloquinone <=> Phylloquinol. Phylloquinone + NADH + H+ <=> Phylloquinol + NAD+ (R03816, EC 1.6.5.2). Catalysed by NAD(P)H dehydrogenase (quinone): wrbA.
  Glutaminyl-tRNA <=> L-Glutamyl-tRNA(Gln). Glutaminyl-tRNA + L-Glutamate + Orthophosphate + ADP <=> L-Glutamyl-tRNA(Gln) + L-Glutamine + ATP + H2O (R03905, EC 6.3.5.7). Catalysed by aspartyl-tRNA(Asn)/glutamyl-tRNA(Gln) amidotransferase subunit A: gatA (GFC28_2229); aspartyl-tRNA(Asn)/glutamyl-tRNA(Gln) amidotransferase subunit B: gatB (GFC28_2228); aspartyl-tRNA(Asn)/glutamyl-tRNA(Gln) amidotransferase subunit C: gatC (GFC28_2230).
  L-Glutamyl-tRNA(Gln) <=> L-Glutamate. ATP + L-Glutamate + tRNA(Gln) <=> AMP + Diphosphate + L-Glutamyl-tRNA(Gln) (R03651, EC 6.1.1.24). Catalysed by nondiscriminating glutamyl-tRNA synthetase: gltX.
  2',3'-Cyclic CMP <=> 3'-CMP. 2',3'-Cyclic CMP + H2O <=> 3'-CMP (R03929, EC 3.1.4.16). Catalysed by 2',3'-cyclic-nucleotide 2'-phosphodiesterase: GFC28_1157.
  3-Hydroxyisovaleryl-CoA <=> 3-Methylcrotonyl-CoA. 3-Hydroxyisovaleryl-CoA <=> 3-Methylcrotonyl-CoA + H2O (R04137, EC 4.2.1.17). Catalysed by enoyl-CoA hydratase: GFC28_417.
  alpha-D-Galactosyl-(1->4)-beta-D-galactosyl-(1->4)-beta-D-glucosyl-(1<->1)-ceramide <=> Lactosylceramide. alpha-D-Galactosyl-(1->4)-beta-D-galactosyl-(1->4)-beta-D-glucosyl-(1<->1)-ceramide + H2O <=> D-Galactose + Lactosylceramide (R03618, EC 3.2.1.22). Catalysed by alpha-galactosidase: GFC28_199.
  (2S,3S)-3-Hydroxy-2-methylbutanoyl-CoA <=> 2-Methylbut-2-enoyl-CoA. (2S,3S)-3-Hydroxy-2-methylbutanoyl-CoA <=> 2-Methylbut-2-enoyl-CoA + H2O (R04204, EC 4.2.1.17). Catalysed by enoyl-CoA hydratase: GFC28_417.
  2-Methylbut-2-enoyl-CoA <=> (S)-2-Methylbutanoyl-CoA. (S)-2-Methylbutanoyl-CoA + Acceptor <=> 2-Methylbut-2-enoyl-CoA + Reduced acceptor (R03172, EC 1.3.8.1, 1.3.8.7). Catalysed by butyryl-CoA dehydrogenase: GFC28_2786; acyl-CoA dehydrogenase: GFC28_1117.
  3-(3-Hydroxyphenyl)propanoic acid <=> 3-(2,3-Dihydroxyphenyl)propanoate. 3-(3-Hydroxyphenyl)propanoic acid + Oxygen + NADH + H+ <=> 3-(2,3-Dihydroxyphenyl)propanoate + H2O + NAD+ (R06786, EC 1.14.13.127). Catalysed by 3-(3-hydroxy-phenyl)propionate hydroxylase: GFC28_3623.
  5-Hydroxyindoleacetaldehyde <=> 5-Hydroxyindoleacetate. 5-Hydroxyindoleacetaldehyde + NAD+ + H2O <=> 5-Hydroxyindoleacetate + H+ + NADH (R04903, EC 1.2.1.3). Catalysed by aldehyde dehydrogenase (NAD+): GFC28_2804, GFC28_419.
  5-Hydroxykynurenamine <=> 4,6-Dihydroxyquinoline. 5-Hydroxykynurenamine + H2O + Oxygen <=> 4,6-Dihydroxyquinoline + Ammonia + Hydrogen peroxide + H2O (R04908, EC 1.4.3.4). Catalysed by monoamine oxidase: GFC28_550.
  L-Selenocysteine <=> L-Selenocystathionine. O-Phosphorylhomoserine + L-Selenocysteine <=> L-Selenocystathionine + Orthophosphate (R04944, EC 2.5.1.48). Catalysed by cystathionine gamma-synthase: GFC28_1746.
  L-Selenocystathionine <=> Selenohomocysteine. L-Selenocystathionine + H2O <=> Selenohomocysteine + Ammonia + Pyruvate (R04941, EC 4.4.1.13). Catalysed by cysteine-S-conjugate beta-lyase: metC; cysteine-S-conjugate beta-lyase: patB.
  Selenohomocysteine <=> L-Selenomethionine. Selenohomocysteine + 5-Methyltetrahydropteroyltri-L-glutamate <=> L-Selenomethionine + Tetrahydropteroyltri-L-glutamate (R09365, EC 2.1.1.13, 2.1.1.14). Catalysed by 5-methyltetrahydrofolate--homocysteine methyltransferase: metH; 5-methyltetrahydropteroyltriglutamate--homocysteine methyltransferase: metE; methionine synthase / methylenetetrahydrofolate reductase (NADH): GFC28_1845.
  L-Selenomethionine <=> Methaneselenol. L-Selenomethionine + H2O <=> Methaneselenol + Ammonia + 2-Oxobutanoate (R04770, EC 4.4.1.11). Catalysed by methionine-gamma-lyase: megL.
  L-Selenomethionine <=> Selenomethionyl-tRNA(Met). ATP + L-Selenomethionine + tRNA(Met) <=> AMP + Diphosphate + Selenomethionyl-tRNA(Met) (R04773, EC 6.1.1.10). Catalysed by methionyl-tRNA synthetase: metG (GFC28_2644).
  L-Selenocysteine <=> L-Selenocystathionine. O-Succinyl-L-homoserine + L-Selenocysteine <=> L-Selenocystathionine + Succinate (R04946, EC 2.5.1.48). Catalysed by cystathionine gamma-synthase: GFC28_1746.
  2',3'-Cyclic GMP <=> Guanosine 3'-phosphate. 2',3'-Cyclic GMP + H2O <=> Guanosine 3'-phosphate (R05135, EC 3.1.4.16). Catalysed by 2',3'-cyclic-nucleotide 2'-phosphodiesterase: GFC28_1157.
  trans-3-Chloroacrylic acid <=> trans-3-Chloroallyl aldehyde. trans-3-Chloroallyl aldehyde + H2O <=> trans-3-Chloroacrylic acid + 2 H+ (R05237, EC 1.2.1.3). Catalysed by aldehyde dehydrogenase (NAD+): GFC28_2804, GFC28_419.
  trans-3-Chloroallyl aldehyde <=> trans-3-Chloro-2-propene-1-ol. trans-3-Chloro-2-propene-1-ol + NAD+ <=> trans-3-Chloroallyl aldehyde + NADH + H+ (R05233, EC 1.1.1.1). Catalysed by S-(hydroxymethyl)glutathione dehydrogenase / alcohol dehydrogenase: GFC28_1495; alcohol dehydrogenase, propanol-preferring: adh.
  cis-3-Chloroacrylic acid <=> cis-3-Chloroallyl aldehyde. cis-3-Chloroallyl aldehyde + H2O <=> cis-3-Chloroacrylic acid + 2 H+ (R05238, EC 1.2.1.3). Catalysed by aldehyde dehydrogenase (NAD+): GFC28_2804, GFC28_419.
  cis-3-Chloroallyl aldehyde <=> cis-3-Chloro-2-propene-1-ol. cis-3-Chloro-2-propene-1-ol + NAD+ <=> cis-3-Chloroallyl aldehyde + NADH + H+ (R05234, EC 1.1.1.1). Catalysed by S-(hydroxymethyl)glutathione dehydrogenase / alcohol dehydrogenase: GFC28_1495; alcohol dehydrogenase, propanol-preferring: adh.
  Chloroacetic acid <=> Chloroacetaldehyde. Chloroacetaldehyde + NAD+ + H2O <=> Chloroacetic acid + NADH + H+ (R05286, EC 1.2.1.3). Catalysed by aldehyde dehydrogenase (NAD+): GFC28_2804, GFC28_419.
  4-Chlorocatechol <=> 5-Chloro-2-hydroxymuconic semialdehyde. 4-Chlorocatechol + Oxygen <=> 5-Chloro-2-hydroxymuconic semialdehyde (R05406, EC 1.13.11.2). Catalysed by catechol 2,3-dioxygenase: GFC28_1952.
  D-Sorbitol <=> Sorbitol 6-phosphate. Protein N(pi)-phospho-L-histidine + D-Sorbitol <=> Protein histidine + Sorbitol 6-phosphate (R05820, EC 2.7.1.198). Catalysed by glucitol/sorbitol PTS system EIIA component: GFC28_1616; glucitol/sorbitol PTS system EIIB component: GFC28_1617; glucitol/sorbitol PTS system EIIC component: srlA (GFC28_1618).
  (R)-Lipoate <=> Lipoyl-AMP. ATP + (R)-Lipoate <=> Diphosphate + Lipoyl-AMP (R07770, EC 6.3.1.20). Catalysed by lipoate---protein ligase: GFC28_2964.
  1D-chiro-Inositol <=> 1-Keto-D-chiro-inositol. 1D-chiro-Inositol + NAD+ <=> 1-Keto-D-chiro-inositol + NADH + H+ (R09951, EC 1.1.1.369). Catalysed by myo-inositol 2-dehydrogenase / D-chiro-inositol 1-dehydrogenase: iolG.
  scyllo-Inositol <=> 2,4,6/3,5-Pentahydroxycyclohexanone. scyllo-Inositol + NADP+ <=> 2,4,6/3,5-Pentahydroxycyclohexanone + NADPH + H+ (R09954, EC 1.1.1.-). Catalysed by scyllo-inositol 2-dehydrogenase (NADP+): GFC28_2877.
  2-Furoate <=> 2-Furoyl-CoA. ATP + 2-Furoate + CoA <=> AMP + Diphosphate + 2-Furoyl-CoA (R02986, EC 6.2.1.31). Catalysed by 2-furoate---CoA ligase: GFC28_301.
  2-Furoyl-CoA <=> S-(5-Hydroxy-2-furoyl)-CoA. 2-Furoyl-CoA + Acceptor + H2O <=> S-(5-Hydroxy-2-furoyl)-CoA + Reduced acceptor (R02987, EC 1.3.99.8). Catalysed by 2-furoyl-CoA dehydrogenase large subunit: GFC28_297; 2-furoyl-CoA dehydrogenase FAD binding subunit: GFC28_299.
  2-Oxoglutaryl-CoA <=> 2-Oxoglutarate. 2-Oxoglutaryl-CoA + H2O <=> 2-Oxoglutarate + CoA (R10210). Catalysed by 2-oxoglutaroyl-CoA hydrolase: GFC28_302.
  (S)-2-Aminobutanoate <=> 2-Oxobutanoate. (S)-2-Aminobutanoate + 2-Oxoglutarate <=> 2-Oxobutanoate + L-Glutamate (R10991, EC 2.6.1.42). Catalysed by branched-chain amino acid aminotransferase: ilvE.
  (R)-Lipoate <=> Enzyme N6-(lipoyl)lysine. ATP + (R)-Lipoate + [Lipoyl-carrier protein]-L-lysine <=> Protein N6-(lipoyl)lysine + AMP + Diphosphate (R11143, EC 6.3.1.20). Catalysed by lipoate---protein ligase: GFC28_2964.
  Isomaltose <=> D-Glucose. Isomaltose + H2O <=> alpha-D-Glucose + D-Glucose (R01718, EC 3.2.1.10). Catalysed by oligo-1,6-glucosidase: malL.
  Acyl-[acyl-carrier protein] <=> Acyl phosphate. Acyl-[acyl-carrier protein] + Orthophosphate <=> Acyl phosphate + Acyl-carrier protein (R12240, EC 2.3.1.274). Catalysed by phosphate acyltransferase: plsX (GFC28_1269).
  (R)-Lipoate <=> Lipoylprotein. ATP + (R)-Lipoate + Glycine cleavage system H <=> Lipoylprotein + AMP + Diphosphate (R12433, EC 6.3.1.20). Catalysed by lipoate---protein ligase: GFC28_2964.
  Dihydrolipoate <=> Dihydrolipoyl-AMP. ATP + Dihydrolipoate <=> Dihydrolipoyl-AMP + Diphosphate (R12434). Catalysed by lipoate---protein ligase: GFC28_2964.
  Acyl-[acyl-carrier protein] + Malonyl-[acyl-carrier protein] <=> 3-Oxoacyl-[acyl-carrier protein] + CO2 + Acyl-carrier protein (R02768, EC 2.3.1.179). Catalysed by 3-oxoacyl-[acyl-carrier-protein] synthase II: fabF.

## Other genes on the map
  atpB (GFC28_2819): ATP synthase F0, [K02108]
  atpF (GFC28_2821): ATP synthase F0, [K02109]
  atpE (GFC28_2820): ATP synthase F0, [K02110]
  atpA (GFC28_2823): ATP synthase F1, alpha subunit [K02111; EC 7.1.2.2, 7.2.2.1]
  atpD (GFC28_2825): ATP synthase F1, beta subunit [K02112; EC 7.1.2.2, 7.2.2.1]
  atpH (GFC28_2822): ATP synthase F1, delta subunit [K02113]
  atpC (GFC28_2826): ATP synthase F1, epsilon subunit [K02114]
  atpG (GFC28_2824): ATP synthase F1, gamma subunit [K02115]
  ctaD (GFC28_1362): cytochrome c oxidase, subunit I [K02274; EC 7.1.1.9]
  GFC28_551: cytochrome [K02274; EC 7.1.1.9]
  coxB (GFC28_1363): cytochrome c oxidase, subunit II [K02275; EC 7.1.1.9]
  GFC28_552: cytochrome [K02275; EC 7.1.1.9]
  ctaE (GFC28_1361): cytochrome c oxidase subunit 3 [K02276; EC 7.1.1.9]
  ctaF (GFC28_1360): cytochrome c oxidase, subunit IVB [K02277; EC 7.1.1.9]
  nagB (GFC28_710): glucosamine-6-phosphate deaminase [K02564; EC 3.5.99.6]
  GFC28_3371: penicillin binding transpeptidase domain protein [K03693]
  GFC28_3218: FAD dependent oxidoreductase family protein [K03885; EC 1.6.5.9]
  GFC28_162: rieske [2Fe-2S] domain protein [K03886; EC 7.1.1.8]
  GFC28_1708: rieske [2Fe-2S] domain protein [K03886; EC 7.1.1.8]
  qcrB (GFC28_163): menaquinol-cytochrome c reductase cytochrome b subunit [K03887; EC 7.1.1.8]
  GFC28_164: cytochrome c family protein [K03888; EC 7.1.1.8]
  ponA (GFC28_186): penicillin-binding protein 1A/1B [K05366; EC 2.4.99.28, 3.4.16.4]
  dacA (GFC28_2675): D-alanyl-D-alanine carboxypeptidase dacA [K07258; EC 3.4.16.4]
  GFC28_46: D-alanyl-D-alanine carboxypeptidase family protein [K07258; EC 3.4.16.4]
  dacB (GFC28_71): D-alanyl-D-alanine carboxypeptidase dacB [K07258; EC 3.4.16.4]
  GFC28_594: D-alanyl-D-alanine carboxypeptidase family protein [K07260; EC 3.4.17.14]
  GFC28_1331: PASTA domain protein [K08724]
  GFC28_2775: penicillin-binding, 1A family protein [K21464; EC 2.4.99.28, 3.4.16.4]
  GFC28_3709: penicillin binding transpeptidase domain protein [K21465]
  GFC28_1861: fumarylacetoacetate (FAA) hydrolase family protein [K29029; EC 5.3.2.2]

Name of this pathway: Metabolic pathways - Anoxybacillus sp. B2M1
KEGG pathway anm01100

## Modules complete in this genome
  Lysine biosynthesis, DAP aminotransferase pathway, aspartate => lysine (M00527)
  Valine/isoleucine biosynthesis, pyruvate => valine / 2-oxobutanoate => isoleucine (M00019)
  Cysteine biosynthesis, serine => cysteine (M00021)
  Shikimate pathway, phosphoenolpyruvate + erythrose-4P => chorismate (M00022)
  Riboflavin biosynthesis, plants and bacteria, GTP => riboflavin/FMN/FAD (M00125)
  Tetrahydrofolate biosynthesis, GTP => THF (M00126)
  C10-C20 isoprenoid biosynthesis, bacteria (M00364)
  Histidine biosynthesis, PRPP => histidine (M00026)
  Ornithine biosynthesis, glutamate => ornithine (M00028)
  Pyrimidine degradation, uracil => beta-alanine, thymine => 3-aminoisobutanoate (M00046)
  De novo purine biosynthesis, PRPP + glutamine => IMP (M00048)
  Adenine ribonucleotide biosynthesis, IMP => ADP,ATP (M00049)
  Guanine ribonucleotide biosynthesis, IMP => GDP,GTP (M00050)
  Pyrimidine ribonucleotide biosynthesis, UMP => UDP/UTP,CDP/CTP (M00052)
  Deoxyribonucleotide biosynthesis, ADP/GDP/CDP/UDP => dATP/dGTP/dCTP/dUTP (M00053)
  Methionine salvage pathway (M00034)
  beta-Oxidation, acyl-CoA synthesis (M00086)
  Polyamine biosynthesis, arginine => agmatine => putrescine => spermidine (M00133)
  C1-unit interconversion, prokaryotes (M00140)
  Formaldehyde assimilation, ribulose monophosphate pathway (M00345)
  Histidine degradation, histidine => N-formiminoglutamate => glutamate (M00045)
  Citrate cycle, first carbon oxidation, oxaloacetate => 2-oxoglutarate (M00010)
  Citrate cycle, second carbon oxidation, 2-oxoglutarate => oxaloacetate (M00011)
  Glyoxylate cycle (M00012)
  Glycolysis, core module involving three-carbon compounds (M00002)
  Gluconeogenesis, oxaloacetate => fructose-6P (M00003)
  PRPP biosynthesis, ribose-5P => PRPP (M00005)
  Glycolysis (Embden-Meyerhof pathway), glucose => pyruvate (M00001)
  NAD biosynthesis, aspartate => quinolinate => NAD (M00115)
  Menaquinone biosynthesis, chorismate (+ polyprenyl-PP) => menaquinol (M00116)
  Pantothenate biosynthesis, valine/L-aspartate => pantothenate (M00119)
  Lysine biosynthesis, acetyl-DAP pathway, aspartate => lysine (M00525)
  Pentose phosphate pathway, non-oxidative phase, fructose-6P => ribose-5P (M00007)
  Citrate cycle (TCA cycle, Krebs cycle) (M00009)
  Proline biosynthesis, glutamate => proline (M00015)
  Methionine biosynthesis, aspartate => homoserine => methionine (M00017)
  Threonine biosynthesis, aspartate => homoserine => threonine (M00018)
  Coenzyme A biosynthesis, pantothenate => CoA (M00120)
  Cobalamin biosynthesis, cobyrinate a,c-diamide => cobalamin (M00122)
  C5 isoprenoid biosynthesis, non-mevalonate pathway (M00096)
  Cytochrome bc1 complex respiratory unit (M00151)
  Cytochrome c oxidase, prokaryotes (M00155)
  UDP-Glc biosynthesis, Glc => UDP-Glc (M00549)
  Glycine cleavage system (M00621)
  Galactose degradation, Leloir pathway, galactose => alpha-D-glucose-1P (M00632)
  Cytochrome aa3-600 menaquinol oxidase (M00416)
  UDP-Gal biosynthesis, Gal => UDP-Gal (M00554)
  Isoleucine biosynthesis, threonine => 2-oxobutanoate => isoleucine (M00570)
  F-type ATPase, prokaryotes and chloroplasts (M00157)
  Phosphate acetyltransferase-acetate kinase pathway, acetyl-CoA => acetate (M00579)
  Leucine biosynthesis, 2-oxoisovalerate => 2-oxoisocaproate (M00432)
  Fatty acid biosynthesis, initiation (M00082)
  Fatty acid biosynthesis, elongation (M00083)
  Pyruvate oxidation, pyruvate => acetyl-CoA (M00307)
  Cysteine biosynthesis, methionine => cysteine (M00609)
  beta-Oxidation (M00087)
  Phosphatidylethanolamine (PE) biosynthesis, PA => PS => PE (M00093)
  Arginine biosynthesis, ornithine => arginine (M00844)
  Siroheme biosynthesis, glutamyl-tRNA => siroheme (M00846)
  Glycogen biosynthesis, glucose-1P => glycogen/starch (M00854)
  Lipoic acid biosynthesis, animals and bacteria, octanoyl-ACP => dihydrolipoyl-H => dihydrolipoyl-E2 (M00883)
  Molybdenum cofactor biosynthesis, GTP => molybdenum cofactor (M00880)
  Proline degradation, proline => glutamate (M00970)
  Proline metabolism (M00972)
  Heme biosynthesis, bacteria, glutamyl-tRNA => coproporphyrin III => heme (M00926)
  UDP-GlcNAc biosynthesis, prokaryotes, Fru-6P => UDP-GlcNAc (M00909)
  Pyridoxal phosphate biosynthesis, R5P + glyceraldehyde-3P + glutamine => pyridoxal-P (M00916)
  Thiamine salvage pathway, HMP/HET => TMP (M00899)
  UDP-MurNAc biosynthesis, Fru-6P => UDP-MurNAc (M00995)
  PreQ1 biosynthesis, GTP => 7-Aminomethyl-7-deazaguanine (M00988)
  UDP-GlcA/GalA biosynthesis, UDP-Glc => UDP-GlcA => UDP-GalA (M00999)
  UDP-ManNAcA biosynthesis, UDP-GlcNAc => UDP-ManNAcA (M01014)
  Methylcitrate cycle (M00982)
  GDP-Man biosynthesis, Fru-6P => GDP-Man (M01000)

## Related pathways
  Glycolysis / Gluconeogenesis; Citrate cycle (TCA cycle); Pentose phosphate pathway; Pentose and glucuronate interconversions; Fructose and mannose metabolism; Galactose metabolism; Ascorbate and aldarate metabolism; Fatty acid biosynthesis; Fatty acid degradation; Ubiquinone and other terpenoid-quinone biosynthesis; Oxidative phosphorylation; Arginine biosynthesis; Purine metabolism; Pyrimidine metabolism; Alanine, aspartate and glutamate metabolism; Glycine, serine and threonine metabolism; Monobactam biosynthesis; Cysteine and methionine metabolism; Valine, leucine and isoleucine degradation; Valine, leucine and isoleucine biosynthesis; Lysine biosynthesis; Lysine degradation; Arginine and proline metabolism; Carbapenem biosynthesis; Histidine metabolism; Tyrosine metabolism; Phenylalanine metabolism; Benzoate degradation; Furfural degradation; Tryptophan metabolism; Phenylalanine, tyrosine and tryptophan biosynthesis; Novobiocin biosynthesis; beta-Alanine metabolism; Taurine and hypotaurine metabolism; Selenocompound metabolism; Cyanoamino acid metabolism; D-Amino acid metabolism; Glutathione metabolism; Starch and sucrose metabolism; Amino sugar and nucleotide sugar metabolism; Streptomycin biosynthesis; O-Antigen nucleotide sugar biosynthesis; O-Antigen repeat unit biosynthesis; Exopolysaccharide biosynthesis; Peptidoglycan biosynthesis; Teichoic acid biosynthesis; Glycerolipid metabolism; Inositol phosphate metabolism; Glycerophospholipid metabolism; alpha-Linolenic acid metabolism; Sphingolipid metabolism; Pyruvate metabolism; Xylene degradation; Chloroalkane and chloroalkene degradation; Naphthalene degradation; Aminobenzoate degradation; Glyoxylate and dicarboxylate metabolism; Propanoate metabolism; Styrene degradation; Butanoate metabolism; C5-Branched dibasic acid metabolism; One carbon pool by folate; Methane metabolism; Carbon fixation by Calvin cycle; Other carbon fixation pathways; Thiamine metabolism; Riboflavin metabolism; Vitamin B6 metabolism; Nicotinate and nicotinamide metabolism; Pantothenate and CoA biosynthesis; Biotin metabolism; Lipoic acid metabolism; Folate biosynthesis; Porphyrin metabolism; Terpenoid backbone biosynthesis; Pinene, camphor and geraniol degradation; Nitrogen metabolism; Sulfur metabolism; Biosynthesis of various plant secondary metabolites; Biosynthesis of siderophore group nonribosomal peptides
